# Biosynthesis of cofactors - Klebsiella pneumoniae subsp. pneumoniae KPNIH32 (part 2 of 2)
KEGG pathway kpg01240
Organism: Klebsiella pneumoniae subsp. pneumoniae KPNIH32 (Prokaryotes > Bacteria > Enterobacteria > Klebsiella)
The steps and any description are KEGG's general ones. This genome's genes are matched to them by orthology.

## NAD biosynthesis, aspartate => quinolinate => NAD (module M00115, complete in this genome)
2. Iminoaspartate => Quinolinate. Quinolinate + 2 H2O + Orthophosphate <=> Iminoaspartate + Glycerone phosphate (R04292, EC 2.5.1.72). Catalysed by quinolinate synthase: KPNIH32_08295.
3. Quinolinate => Nicotinate D-ribonucleotide. Nicotinate D-ribonucleotide + Diphosphate + CO2 <=> Quinolinate + 5-Phospho-alpha-D-ribose 1-diphosphate (R03348, EC 2.4.2.19). Catalysed by nicotinate-nucleotide pyrophosphorylase (carboxylating): KPNIH32_04410.
4. Nicotinate D-ribonucleotide => Deamino-NAD+. ATP + Nicotinate D-ribonucleotide <=> Diphosphate + Deamino-NAD+ (R03005, EC 2.7.7.18). Catalysed by nicotinate-nucleotide adenylyltransferase: KPNIH32_07845.
5. Deamino-NAD+ => NAD+. ATP + Deamino-NAD+ + Ammonia <=> AMP + Diphosphate + NAD+ (R00189, EC 6.3.1.5). Catalysed by NAD+ synthase: nadE (KPNIH32_10940).

## Pyridoxal phosphate biosynthesis, erythrose-4P => pyridoxal-P (module M00124, complete in this genome)
1. D-Erythrose 4-phosphate <=> 4-Phospho-D-erythronate. D-Erythrose 4-phosphate + NAD+ + H2O <=> 4-Phospho-D-erythronate + NADH + H+ (R01825, EC 1.2.1.72). Catalysed by D-erythrose 4-phosphate dehydrogenase: gapA (KPNIH32_23125).
2. 4-Phospho-D-erythronate <=> 2-Oxo-3-hydroxy-4-phosphobutanoate. 4-Phospho-D-erythronate + NAD+ <=> 2-Oxo-3-hydroxy-4-phosphobutanoate + NADH + H+ (R04210, EC 1.1.1.290). Catalysed by erythronate-4-phosphate dehydrogenase: KPNIH32_19415.
3. 2-Oxo-3-hydroxy-4-phosphobutanoate <=> O-Phospho-4-hydroxy-L-threonine. O-Phospho-4-hydroxy-L-threonine + 2-Oxoglutarate <=> 2-Oxo-3-hydroxy-4-phosphobutanoate + L-Glutamate (R05085, EC 2.6.1.52). Catalysed by phosphoserine aminotransferase: KPNIH32_09450.
4. O-Phospho-4-hydroxy-L-threonine => 2-Amino-3-oxo-4-phosphonooxybutyrate. O-Phospho-4-hydroxy-L-threonine + NAD+ <=> 2-Amino-3-oxo-4-phosphonooxybutyrate + NADH + H+ (R05681, EC 1.1.1.262). Catalysed by 4-hydroxythreonine-4-phosphate dehydrogenase: pdxA (KPNIH32_04075).
5. 2-Amino-3-oxo-4-phosphonooxybutyrate => 3-Amino-2-oxopropyl phosphate. 2-Amino-3-oxo-4-phosphonooxybutyrate <=> 3-Amino-2-oxopropyl phosphate + CO2 (R07406, EC 1.1.1.262). Catalysed by 4-hydroxythreonine-4-phosphate dehydrogenase: pdxA.
6. 3-Amino-2-oxopropyl phosphate => Pyridoxine phosphate. 3-Amino-2-oxopropyl phosphate + 1-Deoxy-D-xylulose 5-phosphate <=> Pyridoxine phosphate + Orthophosphate + 2 H2O (R05838, EC 2.6.99.2). Catalysed by pyridoxine 5-phosphate synthase: KPNIH32_20615.
7. Pyridoxine phosphate => Pyridoxal phosphate. Pyridoxine phosphate + Oxygen <=> Hydrogen peroxide + Pyridoxal phosphate (R00278, EC 1.4.3.5). Catalysed by pyridoxamine 5'-phosphate oxidase: KPNIH32_14955.

## De novo pyrimidine biosynthesis, glutamine (+ PRPP) => UMP (module M00051, complete in this genome)
1. L-Glutamine => Carbamoyl phosphate. 2 ATP + L-Glutamine + HCO3- + H2O <=> 2 ADP + Orthophosphate + L-Glutamate + Carbamoyl phosphate (R00575, EC 6.3.5.5). Catalysed by carbamoyl-phosphate synthase large subunit: carB (KPNIH32_04035); carbamoyl-phosphate synthase small subunit: KPNIH32_04030.
2. Carbamoyl phosphate => N-Carbamoyl-L-aspartate. Carbamoyl phosphate + L-Aspartate <=> Orthophosphate + N-Carbamoyl-L-aspartate (R01397, EC 2.1.3.2). Catalysed by aspartate carbamoyltransferase catalytic subunit: KPNIH32_02735; aspartate carbamoyltransferase regulatory subunit: KPNIH32_02730.
3. N-Carbamoyl-L-aspartate => (S)-Dihydroorotate. (S)-Dihydroorotate + H2O <=> N-Carbamoyl-L-aspartate (R01993, EC 3.5.2.3). Catalysed by dihydroorotase: KPNIH32_02630, KPNIH32_10110, KPNIH32_17480.
4. (S)-Dihydroorotate => Orotate. (S)-Dihydroorotate + Quinone <=> Orotate + Hydroquinone (R01868, EC 1.3.5.2). Catalysed by dihydroorotate dehydrogenase: KPNIH32_09630.
5. Orotate + 5-Phospho-alpha-D-ribose 1-diphosphate => Orotidine 5'-phosphate. Orotidine 5'-phosphate + Diphosphate <=> Orotate + 5-Phospho-alpha-D-ribose 1-diphosphate (R01870, EC 2.4.2.10). Catalysed by orotate phosphoribosyltransferase: pyrE (KPNIH32_26805).
6. Orotidine 5'-phosphate => UMP. Orotidine 5'-phosphate <=> UMP + CO2 (R00965, EC 4.1.1.23). Catalysed by orotidine-5'-phosphate decarboxylase: KPNIH32_11225.

## Pyrimidine ribonucleotide biosynthesis, UMP => UDP/UTP,CDP/CTP (module M00052, complete in this genome)
1. UMP <=> UDP. ATP + UMP <=> ADP + UDP (R00158, EC 2.7.4.22). Catalysed by uridylate kinase: KPNIH32_04825.
2. UDP <=> UTP. ATP + UDP <=> ADP + UTP (R00156, EC 2.7.4.6). Catalysed by nucleoside-diphosphate kinase: KPNIH32_20410.
3. UTP => CTP. ATP + UTP + Ammonia <=> ADP + Orthophosphate + CTP (R00571, EC 6.3.4.2). Catalysed by CTP synthase: pyrG (KPNIH32_21975). Alternatively: ATP + UTP + L-Glutamine + H2O <=> ADP + Orthophosphate + CTP + L-Glutamate (R00573, EC 6.3.4.2). Catalysed by CTP synthase: pyrG.
4. CTP <=> CDP. ATP + CDP <=> ADP + CTP (R00570, EC 2.7.4.6). Catalysed by nucleoside-diphosphate kinase: KPNIH32_20410.

## Pantothenate biosynthesis, valine/L-aspartate => pantothenate (module M00119, complete in this genome)
1. L-Valine <=> 3-Methyl-2-oxobutanoic acid. L-Valine + 2-Oxoglutarate <=> 3-Methyl-2-oxobutanoic acid + L-Glutamate (R01214, EC 2.6.1.42). Catalysed by branched-chain amino acid aminotransferase: KPNIH32_00635.
2. 3-Methyl-2-oxobutanoic acid => 2-Dehydropantoate. 5,10-Methylenetetrahydrofolate + 3-Methyl-2-oxobutanoic acid + H2O <=> Tetrahydrofolate + 2-Dehydropantoate (R01226, EC 2.1.2.11). Catalysed by 3-methyl-2-oxobutanoate hydroxymethyltransferase: panB (KPNIH32_04590).
3. 2-Dehydropantoate => (R)-Pantoate. (R)-Pantoate + NADP+ <=> 2-Dehydropantoate + NADPH + H+ (R02472, EC 1.1.1.169). Catalysed by 2-dehydropantoate 2-reductase: KPNIH32_05875, KPNIH32_12135.
4. New starting compound: L-Aspartate => beta-Alanine. L-Aspartate <=> beta-Alanine + CO2 (R00489, EC 4.1.1.11). Catalysed by aspartate 1-decarboxylase: KPNIH32_04580.
5. (R)-Pantoate + beta-Alanine => Pantothenate. ATP + (R)-Pantoate + beta-Alanine <=> AMP + Diphosphate + Pantothenate (R02473, EC 6.3.2.1). Catalysed by pantoate--beta-alanine ligase: panC (KPNIH32_04585).

## Coenzyme A biosynthesis, pantothenate => CoA (module M00120, complete in this genome)
1. Pantothenate => D-4'-Phosphopantothenate. ATP + Pantothenate <=> ADP + D-4'-Phosphopantothenate (R03018, EC 2.7.1.33). Catalysed by type I pantothenate kinase: KPNIH32_01075.
2. D-4'-Phosphopantothenate => (R)-4'-Phosphopantothenoyl-L-cysteine. CTP + D-4'-Phosphopantothenate + L-Cysteine <=> CMP + Diphosphate + (R)-4'-Phosphopantothenoyl-L-cysteine (R04231, EC 6.3.2.5). Catalysed by phosphopantothenoylcysteine decarboxylase / phosphopantothenate---cysteine ligase: KPNIH32_26790.
3. (R)-4'-Phosphopantothenoyl-L-cysteine => Pantetheine 4'-phosphate. (R)-4'-Phosphopantothenoyl-L-cysteine <=> Pantetheine 4'-phosphate + CO2 (R03269, EC 4.1.1.36). Catalysed by phosphopantothenoylcysteine decarboxylase / phosphopantothenate---cysteine ligase: KPNIH32_26790.
4. Pantetheine 4'-phosphate => Dephospho-CoA. ATP + Pantetheine 4'-phosphate <=> Diphosphate + Dephospho-CoA (R03035, EC 2.7.7.3). Catalysed by pantetheine-phosphate adenylyltransferase: coaD (KPNIH32_26765).
5. Dephospho-CoA => CoA. ATP + Dephospho-CoA <=> ADP + CoA (R00130, EC 2.7.1.24). Catalysed by dephospho-CoA kinase: coaE (KPNIH32_04380).

## Biotin biosynthesis, pimeloyl-ACP/CoA => biotin (module M00123, complete in this genome)
1. Pimeloyl-[acyl-carrier protein] => 8-Amino-7-oxononanoate. Pimeloyl-[acyl-carrier protein] + L-Alanine <=> 8-Amino-7-oxononanoate + Acyl-carrier protein + CO2 (R10124, EC 2.3.1.47). Catalysed by 8-amino-7-oxononanoate synthase: KPNIH32_08495.
2. New starting compound: Pimeloyl-CoA => 8-Amino-7-oxononanoate. Pimeloyl-CoA + L-Alanine <=> 8-Amino-7-oxononanoate + CoA + CO2 (R03210, EC 2.3.1.47). Catalysed by 8-amino-7-oxononanoate synthase: KPNIH32_08495.
3. 8-Amino-7-oxononanoate => 7,8-Diaminononanoate. S-Adenosyl-L-methionine + 8-Amino-7-oxononanoate <=> S-Adenosyl-4-methylthio-2-oxobutanoate + 7,8-Diaminononanoate (R03231, EC 2.6.1.62). Catalysed by adenosylmethionine---8-amino-7-oxononanoate aminotransferase: KPNIH32_08485.
4. 7,8-Diaminononanoate => Dethiobiotin. ATP + 7,8-Diaminononanoate + CO2 <=> ADP + Orthophosphate + Dethiobiotin (R03182, EC 6.3.3.3). Catalysed by dethiobiotin synthetase: bioD (KPNIH32_08505), KPNIH32_12720.
5. Dethiobiotin => Biotin. Dethiobiotin + Sulfur donor + 2 S-Adenosyl-L-methionine + 2 e- + 2 H+ <=> Biotin + 2 L-Methionine + 2 5'-Deoxyadenosine (R01078, EC 2.8.1.6). Catalysed by biotin synthase: KPNIH32_08490.

## Molybdenum cofactor biosynthesis, GTP => molybdenum cofactor (module M00880, complete in this genome)
1. GTP => (8S)-3',8-Cyclo-7,8-dihydroguanosine 5'-triphosphate. GTP + S-Adenosyl-L-methionine + Reduced acceptor <=> (8S)-3',8-Cyclo-7,8-dihydroguanosine 5'-triphosphate + 5'-Deoxyadenosine + L-Methionine + Acceptor (R09394, EC 4.1.99.22). Catalysed by GTP 3',8-cyclase: moaA (KPNIH32_08545).
2. (8S)-3',8-Cyclo-7,8-dihydroguanosine 5'-triphosphate => Precursor Z. (8S)-3',8-Cyclo-7,8-dihydroguanosine 5'-triphosphate + H2O <=> Precursor Z + Diphosphate (R11372, EC 4.6.1.17). Catalysed by cyclic pyranopterin monophosphate synthase: moaC (KPNIH32_08555).
3. Precursor Z => Molybdopterin. Precursor Z + 2 Thiocarboxy-[sulfur-carrier protein] <=> Molybdopterin + 2 Sulfur-carrier protein (R09395, EC 2.8.1.12). Catalysed by molybdopterin synthase catalytic subunit: moaE (KPNIH32_08565).
4. Molybdopterin => Adenylated molybdopterin. ATP + Molybdopterin <=> Diphosphate + Adenylated molybdopterin (R09726, EC 2.7.7.75). Catalysed by molybdopterin adenylyltransferase: KPNIH32_08550; molybdopterin adenylyltransferase: mogA (KPNIH32_03860).
5. Adenylated molybdopterin => Molybdoenzyme molybdenum cofactor. Adenylated molybdopterin + Molybdate <=> Molybdoenzyme molybdenum cofactor + AMP + H2O (R09735, EC 2.10.1.1). Catalysed by molybdopterin molybdotransferase: KPNIH32_08820.

## Adenine ribonucleotide biosynthesis, IMP => ADP,ATP (module M00049, complete in this genome)
1. IMP => N6-(1,2-Dicarboxyethyl)-AMP. GTP + IMP + L-Aspartate <=> GDP + Orthophosphate + N6-(1,2-Dicarboxyethyl)-AMP (R01135, EC 6.3.4.4). Catalysed by adenylosuccinate synthase: KPNIH32_02320.
2. N6-(1,2-Dicarboxyethyl)-AMP => AMP. N6-(1,2-Dicarboxyethyl)-AMP <=> Fumarate + AMP (R01083, EC 4.3.2.2). Catalysed by adenylosuccinate lyase: KPNIH32_10410.
3. AMP => ADP. ATP + AMP <=> 2 ADP (R00127, EC 2.7.4.3). Catalysed by adenylate kinase: adk (KPNIH32_06275).
4. ADP => ATP. ATP + NDP <=> ADP + Nucleoside triphosphate (R00331, EC 2.7.4.6). Catalysed by nucleoside-diphosphate kinase: KPNIH32_20410.

## Lipoic acid biosynthesis, plants and bacteria, octanoyl-ACP => dihydrolipoyl-E2/H (module M00881, complete in this genome)
1. Octanoyl-[acp] => [Lipoyl-carrier protein E2]-N6-octanoyl-L-lysine. Octanoyl-[acp] + Lipoyl-carrier protein E2 <=> [Lipoyl-carrier protein E2]-N6-octanoyl-L-lysine + Acyl-carrier protein (R12427, EC 2.3.1.181). Catalysed by lipoyl(octanoyl) transferase: KPNIH32_07800.
2. [Lipoyl-carrier protein E2]-N6-octanoyl-L-lysine => Enzyme N6-(dihydrolipoyl)lysine. [Lipoyl-carrier protein E2]-N6-octanoyl-L-lysine + [Fe-S] cluster scaffold protein carrying a [4Fe-4S]2+ cluster + 2 S-Adenosyl-L-methionine + 2 Reduced [2Fe-2S] ferredoxin + 8 H+ <=> Enzyme N6-(dihydrolipoyl)lysine + [Fe-S] cluster scaffold protein + 2 Hydrogen sulfide + 4 Fe2+ + 2 L-Methionine + 2 5'-Deoxyadenosine + 2 Oxidized [2Fe-2S] ferredoxin (R12423, EC 2.8.1.8). Catalysed by lipoyl synthase: KPNIH32_07790.
3. From the substrate of step 1: Octanoyl-[acp] => [Glycine cleavage system H]-N6-octanoyl-L-lysine. Octanoyl-[acp] + Glycine cleavage system H <=> [Glycine cleavage system H]-N6-octanoyl-L-lysine + Acyl-carrier protein (R12428, EC 2.3.1.181). Catalysed by lipoyl(octanoyl) transferase: KPNIH32_07800.
4. [Glycine cleavage system H]-N6-octanoyl-L-lysine => Dihydrolipoylprotein. [Glycine cleavage system H]-N6-octanoyl-L-lysine + [Fe-S] cluster scaffold protein carrying a [4Fe-4S]2+ cluster + 2 S-Adenosyl-L-methionine + 2 Reduced [2Fe-2S] ferredoxin + 8 H+ <=> Dihydrolipoylprotein + [Fe-S] cluster scaffold protein + 2 Hydrogen sulfide + 4 Fe2+ + 2 L-Methionine + 2 5'-Deoxyadenosine + 2 Oxidized [2Fe-2S] ferredoxin (R12424, EC 2.8.1.8). Catalysed by lipoyl synthase: KPNIH32_07790.

## Glutathione biosynthesis, glutamate => glutathione (module M00118, complete in this genome)
1. L-Glutamate => gamma-L-Glutamyl-L-cysteine. ATP + L-Glutamate + L-Cysteine <=> ADP + Orthophosphate + gamma-L-Glutamyl-L-cysteine (R00894, EC 6.3.2.2). Catalysed by glutamate---cysteine ligase: KPNIH32_21425.
2. gamma-L-Glutamyl-L-cysteine => Glutathione. ATP + gamma-L-Glutamyl-L-cysteine + Glycine <=> ADP + Orthophosphate + Glutathione (R00497, EC 6.3.2.3). Catalysed by glutathione synthase: KPNIH32_23260.

## Cobalamin biosynthesis, anaerobic, uroporphyrinogen III => sirohydrochlorin => cobyrinate a,c-diamide (module M00924, partly present)
1. Uroporphyrinogen III => Precorrin 2. Reaction R03194 (KPNIH32_21920, cysG, KPNIH32_00810), as in step 6 of module M00846.
2. Precorrin 2 => Sirohydrochlorin. Reaction R03947 (KPNIH32_21920, cysG), as in step 7 of module M00846.
3. Sirohydrochlorin => Cobalt-sirohydrochlorin. Sirohydrochlorin + Cobalt ion <=> Cobalt-sirohydrochlorin + 2 H+ (R05807, EC 4.99.1.3). Catalysed by sirohydrochlorin cobaltochelatase: KPNIH32_22255.
4. Cobalt-sirohydrochlorin => Cobalt-factor III. Cobalt-sirohydrochlorin + S-Adenosyl-L-methionine <=> Cobalt-factor III + S-Adenosyl-L-homocysteine (R05808, EC 2.1.1.151). Catalysed by precorrin-2/cobalt-factor-2 C20-methyltransferase: KPNIH32_22250.
5. Cobalt-factor III => Cobalt-precorrin 4. S-Adenosyl-L-methionine + Cobalt-factor III + Reduced acceptor <=> S-Adenosyl-L-homocysteine + Cobalt-precorrin 4 + Acceptor (R11580, EC 2.1.1.272). Catalysed by precorrin-3B C17-methyltransferase / cobalt-factor III methyltransferase: cbiH (KPNIH32_22265).
6. Cobalt-precorrin 4 => Cobalt-precorrin 5A. Cobalt-precorrin 4 + S-Adenosyl-L-methionine <=> Cobalt-precorrin 5A + S-Adenosyl-L-homocysteine (R05810, EC 2.1.1.271). Catalysed by precorrin-4/cobalt-precorrin-4 C11-methyltransferase: cbiF (KPNIH32_22275).
7. Cobalt-precorrin 5A => Cobalt-precorrin 5B. Cobalt-precorrin 5A + H2O <=> Cobalt-precorrin 5B + Acetaldehyde (R07772, EC 3.7.1.12). Catalysed by cobalt-precorrin 5A hydrolase: KPNIH32_22270.
8. Cobalt-precorrin 5B => Cobalt-precorrin 6. Cobalt-precorrin 5B + S-Adenosyl-L-methionine <=> Cobalt-precorrin 6 + S-Adenosyl-L-homocysteine (R07773, EC 2.1.1.195). Catalysed by cobalt-precorrin-5B (C1)-methyltransferase: cbiD (KPNIH32_22290).
9. Cobalt-precorrin 6 => Cobalt-dihydro-precorrin 6. Cobalt-precorrin 6 + NADH + H+ <=> Cobalt-dihydro-precorrin 6 + NAD+ (R05812, EC 1.3.1.106). Catalysed by precorrin-6A/cobalt-precorrin-6A reductase: KPNIH32_22260.
10. Cobalt-dihydro-precorrin 6 => Cobalt-precorrin 7. Cobalt-dihydro-precorrin 6 + S-Adenosyl-L-methionine <=> Cobalt-precorrin 7 + S-Adenosyl-L-homocysteine + CO2 (R07774, EC 2.1.1.196). Catalysed by cobalt-precorrin-6B (C15)-methyltransferase: KPNIH32_22280.
11. Cobalt-precorrin 7 => Cobalt-precorrin 8. Cobalt-precorrin 7 + S-Adenosyl-L-methionine <=> Cobalt-precorrin 8 + S-Adenosyl-L-homocysteine (R07775, EC 2.1.1.289). Catalysed by cobalt-precorrin-7 (C5)-methyltransferase: KPNIH32_22285.
12. Cobalt-precorrin 8 <=> Cobyrinate (R05814, EC 5.4.99.60). Catalysed by precorrin-8X/cobalt-precorrin-8 methylmutase: cbiC (KPNIH32_22295).
13. Cobyrinate => Cob(II)yrinate a,c diamide. Cobyrinate + 2 L-Glutamine + 2 ATP + 2 H2O <=> Cob(II)yrinate a,c diamide + 2 L-Glutamate + 2 ADP + 2 Orthophosphate (R05815, EC 6.3.5.11). Catalysed by cobyrinic acid a,c-diamide synthase: KPNIH32_22305.

## Cobalamin biosynthesis, aerobic, uroporphyrinogen III => precorrin 2 => cobyrinate a,c-diamide (module M00925, partly present)
1. Uroporphyrinogen III => Precorrin 2. Reaction R03194 (KPNIH32_21920, cysG, KPNIH32_00810), as in step 6 of module M00846.
2. Precorrin 2 => Precorrin 3A. S-Adenosyl-L-methionine + Precorrin 2 <=> S-Adenosyl-L-homocysteine + Precorrin 3A + H+ (R03948, EC 2.1.1.130). Catalysed by precorrin-2/cobalt-factor-2 C20-methyltransferase: KPNIH32_22250.
3. Precorrin 3A => Precorrin 3B. Reaction R05217. No gene is listed for this step.
4. Precorrin 3B => Precorrin 4. S-Adenosyl-L-methionine + Precorrin 3B <=> S-Adenosyl-L-homocysteine + Precorrin 4 (R05180, EC 2.1.1.131). Catalysed by precorrin-3B C17-methyltransferase / cobalt-factor III methyltransferase: cbiH.
5. Precorrin 4 => Precorrin 5. S-Adenosyl-L-methionine + Precorrin 4 <=> S-Adenosyl-L-homocysteine + Precorrin 5 (R05181, EC 2.1.1.133). Catalysed by precorrin-4/cobalt-precorrin-4 C11-methyltransferase: cbiF.
6. Precorrin 5 => Precorrin 6X. Reaction R05219. No gene is listed for this step.
7. Precorrin 6X => Precorrin 6Y. Precorrin 6Y + NADP+ <=> Precorrin 6X + NADPH + H+ (R05150, EC 1.3.1.54). Catalysed by precorrin-6A/cobalt-precorrin-6A reductase: KPNIH32_22260.
8. Precorrin 6Y => Precorrin 8X. Reaction R05149. No gene is listed for this step.
9. Precorrin 8X <=> Hydrogenobyrinate (R05177, EC 5.4.99.61). Catalysed by precorrin-8X/cobalt-precorrin-8 methylmutase: cbiC.
10. Hydrogenobyrinate => Hydrogenobyrinate a,c diamide. Hydrogenobyrinate + 2 L-Glutamine + 2 ATP + 2 H2O <=> Hydrogenobyrinate a,c diamide + 2 Orthophosphate + 2 L-Glutamate + 2 ADP (R05224, EC 6.3.5.9). Catalysed by cobyrinic acid a,c-diamide synthase: KPNIH32_22305.
11. Hydrogenobyrinate a,c diamide => Cob(II)yrinate a,c diamide. Reaction R05227. No gene is listed for this step.

## C1-unit interconversion, prokaryotes (module M00140, partly present)
1. Tetrahydrofolate => 5,10-Methylenetetrahydrofolate. 5,10-Methylenetetrahydrofolate + Glycine + H2O <=> Tetrahydrofolate + L-Serine (R00945, EC 2.1.2.1). Catalysed by glycine hydroxymethyltransferase: KPNIH32_20545.
2. 5,10-Methylenetetrahydrofolate <=> 5,10-Methenyltetrahydrofolate. 5,10-Methylenetetrahydrofolate + NADP+ <=> 5,10-Methenyltetrahydrofolate + NADPH (R01220, EC 1.5.1.5). Catalysed by methylenetetrahydrofolate dehydrogenase (NADP+) / methenyltetrahydrofolate cyclohydrolase: KPNIH32_06430.
3. 5,10-Methenyltetrahydrofolate <=> 10-Formyltetrahydrofolate. 5,10-Methenyltetrahydrofolate + H2O <=> 10-Formyltetrahydrofolate + H+ (R01655, EC 3.5.4.9). Catalysed by methylenetetrahydrofolate dehydrogenase (NADP+) / methenyltetrahydrofolate cyclohydrolase: KPNIH32_06430.
4. 10-Formyltetrahydrofolate => Tetrahydrofolate. Reaction R00943. No gene is listed for this step.

## Further reactions
* Coproporphyrin III => Fe-coproporphyrin III. Fe-coproporphyrin III + 2 H+ <=> Coproporphyrin III + Fe2+ (R11329, EC 4.99.1.9). Catalysed by protoporphyrin/coproporphyrin ferrochelatase: KPNIH32_06280.
* D-Fructose 6-phosphate => D-Mannose 6-phosphate. D-Mannose 6-phosphate <=> D-Fructose 6-phosphate (R00772, EC 5.3.1.8). Catalysed by mannose-6-phosphate isomerase: KPNIH32_12395.
* D-Glucose 1-phosphate => UDP-glucose. UTP + D-Glucose 1-phosphate <=> Diphosphate + UDP-glucose (R00289, EC 2.7.7.9). Catalysed by UTP--glucose-1-phosphate uridylyltransferase: KPNIH32_16155, KPNIH32_18400.
* UDP-glucose => UDP-glucuronate. UDP-glucose + H2O + 2 NAD+ <=> UDP-glucuronate + 2 NADH + 2 H+ (R00286, EC 1.1.1.22). Catalysed by UDPglucose 6-dehydrogenase: KPNIH32_18325.
* Thiamin monophosphate => Thiamine. Thiamin monophosphate + H2O <=> Thiamine + Orthophosphate (R02135, EC 3.1.3.1). Catalysed by alkaline phosphatase: KPNIH32_05610.
* 8-Amino-7-(carboxyamino)nonanoate => Dethiobiotin. 8-Amino-7-(carboxyamino)nonanoate + ATP <=> Dethiobiotin + ADP + Orthophosphate (R12934, EC 6.3.3.3). Catalysed by dethiobiotin synthetase: bioD, KPNIH32_12720.
* Chorismate => 4-Amino-4-deoxychorismate. Chorismate + L-Glutamine <=> 4-Amino-4-deoxychorismate + L-Glutamate (R01716, EC 2.6.1.85). Catalysed by para-aminobenzoate synthetase component II: KPNIH32_25560; para-aminobenzoate synthetase component I: pabB (KPNIH32_16830).
* 4-Amino-4-deoxychorismate => 4-Aminobenzoate. 4-Amino-4-deoxychorismate <=> 4-Aminobenzoate + Pyruvate (R05553, EC 4.1.3.38). Catalysed by 4-amino-4-deoxychorismate lyase: KPNIH32_10210.
* Phylloquinone => Phylloquinol. Phylloquinone + NADH + H+ <=> Phylloquinol + NAD+ (R03816, EC 1.6.5.2). Catalysed by NAD(P)H dehydrogenase (quinone): KPNIH32_03255; NAD(P)H dehydrogenase (quinone): KPNIH32_09880; NAD(P)H dehydrogenase (quinone): KPNIH32_02460.
* Heme => Heme O. Heme + H2O + trans,trans-Farnesyl diphosphate <=> Heme O + Diphosphate (R07411, EC 2.5.1.141). Catalysed by heme o synthase: KPNIH32_05935.
* GTP => 7,8-Dihydroneopterin 3'-triphosphate. GTP + H2O <=> 7,8-Dihydroneopterin 3'-triphosphate + Formate (R00424, EC 3.5.4.16). Catalysed by GTP cyclohydrolase IA: folE; GTP cyclohydrolase IB: KPNIH32_17530.
* 7,8-Dihydroneopterin 3'-triphosphate => 6-Pyruvoyltetrahydropterin. 7,8-Dihydroneopterin 3'-triphosphate <=> 6-Pyruvoyltetrahydropterin + Triphosphate (R04286, EC 4.2.3.12). Catalysed by 6-pyruvoyltetrahydropterin/6-carboxytetrahydropterin synthase: KPNIH32_21950.
* 4-Methyl-5-(2-phosphooxyethyl)thiazole + 4-Amino-5-hydroxymethyl-2-methylpyrimidine diphosphate => Thiamin monophosphate. 4-Amino-5-hydroxymethyl-2-methylpyrimidine diphosphate + 4-Methyl-5-(2-phosphooxyethyl)thiazole <=> Diphosphate + Thiamin monophosphate (R03223, EC 2.5.1.3). Catalysed by thiamine-phosphate pyrophosphorylase: KPNIH32_01190.
* Menaquinone => Menaquinol. Menaquinone + H+ + NADH <=> Menaquinol + NAD+ (R02964, EC 1.6.5.2). Catalysed by NAD(P)H dehydrogenase (quinone): KPNIH32_03255; NAD(P)H dehydrogenase (quinone): KPNIH32_09880; NAD(P)H dehydrogenase (quinone): KPNIH32_02460.
* NAD+ => NADP+. ATP + NAD+ <=> ADP + NADP+ (R00104, EC 2.7.1.23). Catalysed by NAD+ kinase: ppnK (KPNIH32_20870).
* Dihydrofolate <=> Folate. Dihydrofolate + NAD+ <=> Folate + NADH + H+ (R02235, EC 1.5.1.3). Catalysed by dihydrofolate reductase: folA.
* Folate => Tetrahydrofolate. Tetrahydrofolate + 2 NAD+ <=> Folate + 2 NADH + 2 H+ (R00937, EC 1.5.1.3). Catalysed by dihydrofolate reductase: folA.
* Tetrahydrofolate <=> THF-L-glutamate. ATP + Tetrahydrofolate + L-Glutamate <=> ADP + Orthophosphate + THF-L-glutamate (R00942, EC 6.3.2.17). Catalysed by dihydrofolate synthase / folylpolyglutamate synthase: KPNIH32_19390.
* Folate => Tetrahydrofolate. Tetrahydrofolate + 2 NADP+ <=> Folate + 2 NADPH + 2 H+ (R00940, EC 1.5.1.3). Catalysed by dihydrofolate reductase: folA.
* Dihydrofolate <=> Folate. Dihydrofolate + NADP+ <=> Folate + NADPH + H+ (R02236, EC 1.5.1.3). Catalysed by dihydrofolate reductase: folA.
* UDP-glucuronate <=> UDP-D-galacturonate (R01385, EC 5.1.3.6). Catalysed by UDP-glucuronate 4-epimerase: KPNIH32_18295, KPNIH32_18320.
* Thiamine => 5-(2-Hydroxyethyl)-4-methylthiazole + 4-Amino-5-hydroxymethyl-2-methylpyrimidine. Thiamine + H2O <=> 4-Amino-5-hydroxymethyl-2-methylpyrimidine + 5-(2-Hydroxyethyl)-4-methylthiazole + H+ (R02133, EC 3.5.99.2). Catalysed by thiaminase (transcriptional activator TenA): KPNIH32_13595, KPNIH32_14030.
* 4-Amino-5-hydroxymethyl-2-methylpyrimidine => 4-Amino-2-methyl-5-(phosphooxymethyl)pyrimidine. ATP + 4-Amino-5-hydroxymethyl-2-methylpyrimidine <=> ADP + 4-Amino-2-methyl-5-(phosphooxymethyl)pyrimidine (R03471, EC 2.7.1.49). Catalysed by hydroxymethylpyrimidine/phosphomethylpyrimidine kinase: KPNIH32_18580.
* 5-(2-Hydroxyethyl)-4-methylthiazole => 4-Methyl-5-(2-phosphooxyethyl)thiazole. ATP + 5-(2-Hydroxyethyl)-4-methylthiazole <=> ADP + 4-Methyl-5-(2-phosphooxyethyl)thiazole (R04448, EC 2.7.1.50). Catalysed by hydroxyethylthiazole kinase: KPNIH32_18585.
* Enzyme N6-(dihydrolipoyl)lysine <=> Enzyme N6-(lipoyl)lysine. Enzyme N6-(dihydrolipoyl)lysine + NAD+ <=> Enzyme N6-(lipoyl)lysine + NADH + H+ (R07618, EC 1.8.1.4). Catalysed by dihydrolipoyl dehydrogenase: KPNIH32_04460, KPNIH32_05255.
* Pyridoxal <=> Pyridoxal phosphate. ATP + Pyridoxal <=> ADP + Pyridoxal phosphate (R00174, EC 2.7.1.35). Catalysed by pyridoxine kinase: KPNIH32_14945, pdxK (KPNIH32_19715).
* L-Methionine => S-Adenosyl-L-methionine. Orthophosphate + Diphosphate + S-Adenosyl-L-methionine <=> ATP + L-Methionine + H2O (R00177, EC 2.5.1.6). Catalysed by S-adenosylmethionine synthetase: KPNIH32_23235.
* Nicotinamide => Nicotinate. Nicotinamide + H2O <=> Nicotinate + Ammonia (R01268, EC 3.5.1.19). Catalysed by nicotinamidase/pyrazinamidase: KPNIH32_10790.
* Nicotinate => Nicotinate D-ribonucleotide. Nicotinate D-ribonucleotide + Diphosphate + ADP + Orthophosphate <=> Nicotinate + 5-Phospho-alpha-D-ribose 1-diphosphate + ATP + H2O + H+ (R01724, EC 6.3.4.21). Catalysed by nicotinate phosphoribosyltransferase: KPNIH32_09590.
* Cob(I)alamin => Cobamide coenzyme. ATP + Cob(I)alamin <=> Triphosphate + Cobamide coenzyme (R01492, EC 2.5.1.154, 2.5.1.17). Catalysed by cob(I)alamin adenosyltransferase: KPNIH32_24140; ethanolamine utilization cobalamin adenosyltransferase: KPNIH32_19860; cob(I)alamin adenosyltransferase: KPNIH32_11150.
* Pyridoxine <=> Pyridoxine phosphate. ATP + Pyridoxine <=> ADP + Pyridoxine phosphate (R01909, EC 2.7.1.35). Catalysed by pyridoxine kinase: KPNIH32_14945, pdxK.
* L-Cysteine => [Enzyme]-S-sulfanylcysteine. [Enzyme]-cysteine + L-Cysteine <=> [Enzyme]-S-sulfanylcysteine + L-Alanine (R07460, EC 2.8.1.7). Catalysed by cysteine desulfurase: KPNIH32_20475.
* Octanoic acid => [Lipoyl-carrier protein E2]-N6-octanoyl-L-lysine. ATP + Octanoic acid + Lipoyl-carrier protein E2 <=> [Lipoyl-carrier protein E2]-N6-octanoyl-L-lysine + AMP + Diphosphate (R12429, EC 6.3.1.20). Catalysed by lipoate---protein ligase: lplA (KPNIH32_03735).
* 7,8-Dihydrobiopterin => Tetrahydrobiopterin. Tetrahydrobiopterin + NADP+ <=> 7,8-Dihydrobiopterin + NADPH + H+ (R11765, EC 1.5.1.3). Catalysed by dihydrofolate reductase: folA.
* THF-polyglutamate <=> THF-polyglutamate. ATP + THF-polyglutamate(n) + L-Glutamate <=> ADP + Orthophosphate + THF-polyglutamate(n+1) (R04241, EC 6.3.2.17). Catalysed by dihydrofolate synthase / folylpolyglutamate synthase: KPNIH32_19390.

## Other genes on the map
* KPNIH32_24565: hypothetical protein [K24843]

## Modules complete in this genome
* Riboflavin biosynthesis, plants and bacteria, GTP => riboflavin/FMN/FAD (M00125)
* Tetrahydrofolate biosynthesis, GTP => THF (M00126)
* Thiamine biosynthesis, prokaryotes, AIR (+ DXP/tyrosine) => TMP/TPP (M00127)
* Adenine ribonucleotide biosynthesis, IMP => ADP,ATP (M00049)
* De novo pyrimidine biosynthesis, glutamine (+ PRPP) => UMP (M00051)
* Pyrimidine ribonucleotide biosynthesis, UMP => UDP/UTP,CDP/CTP (M00052)
* NAD biosynthesis, aspartate => quinolinate => NAD (M00115)
* Menaquinone biosynthesis, chorismate (+ polyprenyl-PP) => menaquinol (M00116)
* Ubiquinone biosynthesis, prokaryotes, chorismate (+ polyprenyl-PP) => ubiquinol (M00117)
* Glutathione biosynthesis, glutamate => glutathione (M00118)
* Pantothenate biosynthesis, valine/L-aspartate => pantothenate (M00119)
* Coenzyme A biosynthesis, pantothenate => CoA (M00120)
* Heme biosynthesis, plants and bacteria, glutamate => heme (M00121)
* Cobalamin biosynthesis, cobyrinate a,c-diamide => cobalamin (M00122)
* Biotin biosynthesis, pimeloyl-ACP/CoA => biotin (M00123)
* Pyridoxal phosphate biosynthesis, erythrose-4P => pyridoxal-P (M00124)
* Pimeloyl-ACP biosynthesis, BioC-BioH pathway, malonyl-ACP => pimeloyl-ACP (M00572)
* Siroheme biosynthesis, glutamyl-tRNA => siroheme (M00846)
* Lipoic acid biosynthesis, plants and bacteria, octanoyl-ACP => dihydrolipoyl-E2/H (M00881)
* Molybdenum cofactor biosynthesis, GTP => molybdenum cofactor (M00880)
* Ubiquinone biosynthesis, O2-independent, prokaryotes, chorismate (+ polyprenyl-PP) => ubiquinol (M00989)
